One subsystem of Path2Models BMID000000142632, a genome-scale metabolic model of Haemophilus influenzae (strain R2846 / 12): 9 reactions and 9 genes.
The model assigns no subsystems; reactions are grouped by the KEGG pathway of their KEGG reaction, so a group may be only a fragment of its pathway. Arrows are two-way because the pipeline did not curate directions.

1. 4-(2-carboxyphenyl)-4-oxobutanoyl-CoA dehydratase (cyclizing), EC 4.1.3.36
   H2O + 1,4-dihydroxy-2-naphthoyl-CoA(4-) ⇌ H(+) + 4-(2'-carboxyphenyl)-4-oxobutyryl-CoA  (intracellular)
   Genes: R2846_1342
   KEGG R07263

2. O-Succinylbenzoate:CoA ligase (AMP-forming), EC 6.2.1.26
   diphosphate(3-) + AMP + 4-(2'-carboxyphenyl)-4-oxobutyryl-CoA ⇌ CoA + 2-succinatobenzoate + ATP  (intracellular)
   Genes: R2846_0444
   KEGG R04030

3. (1R,6R)-6-hydroxy-2-succinylcyclohexa-2,4-diene-1-carboxylate hydrolyase (2-succinylbenzoate-forming), EC 4.2.1.113
   2-succinatobenzoate + H2O ⇌ (1R,6R)-2-(3-carboxylatopropanoyl)-6-hydroxycyclohexa-2,4-diene-1-carboxylate  (intracellular)
   Genes: R2846_1341
   KEGG R04031

4. 2-succinyl-6-hydroxy-2,4-cyclohexadiene-1-carboxylate synthase, EC 4.2.99.20
   (1R,6R)-2-(3-carboxylatopropanoyl)-6-hydroxycyclohexa-2,4-diene-1-carboxylate + pyruvate ⇌ 2-succinyl-5-enolpyruvyl-6-hydroxy-3-cyclohexene-1-carboxylate  (intracellular)
   Genes: R2846_0298
   KEGG R08166

5. 2-succinyl-5-enolpyruvyl-6-hydroxy-3-cyclohexene-1-carboxylate synthase, EC 2.2.1.9
   H(+) + 2-oxoglutarate + isochorismate(2-) ⇌ CO(2) + 2-succinyl-5-enolpyruvyl-6-hydroxy-3-cyclohexene-1-carboxylate  (intracellular)
   Genes: R2846_0297
   KEGG R08165

6. all-trans-polyprenyl diphosphate:1,4-dihydroxy-2-naphthoate polyprenyltransferase, EC 2.5.1.74
   1,4-dihydroxy-2-naphthoate + all-trans-Octaprenyl diphosphate ⇌ diphosphate(3-) + CO(2) + 2-Demethylmenaquinone  (intracellular)
   Genes: R2846_0074
   KEGG R05617

7. R06858, EC 2.5.1.-
   1,4-dihydroxy-2-naphthoate + Phytyl diphosphate ⇌ diphosphate(3-) + CO(2) + demethylphylloquinone  (intracellular)
   Genes: R2846_0074
   KEGG R06858

8. chorismate hydroxymutase, EC 5.4.4.2, 5.4.99.6
   chorismate(2-) ⇌ isochorismate(2-)  (intracellular)
   Genes: R2846_0296
   KEGG R01717

9. L-tyrosine:2-oxoglutarate aminotransferase, EC 2.6.1.1, 2.6.1.5, 2.6.1.57, 2.6.1.9
   2-oxoglutarate + L-tyrosine zwitterion ⇌ 3-(4-hydroxyphenyl)pyruvate + L-glutamate  (intracellular)
   Genes: R2846_0109 or R2846_1176
   KEGG R00734

Genes: R2846_0298, R2846_1342, R2846_0444, R2846_1341, R2846_0297, R2846_0296, R2846_0074, R2846_0109, R2846_1176

Subsystem: Ubiquinone and other terpenoid-quinone biosynthesis